AGORA2 Enterococcus faecalis UAA409: Nucleotide interconversion
Organism: Enterococcus faecalis UAA409
64 reactions and 33 genes.

1. 2,3-Cyclic UMP 3-nucleotidohydrolase (23PDE2), EC 3.1.4.16
   2,3-cyclic UMP(1-) + H2O -> 3-UMP(2-) + H+  (cytosol)
   Genes: UIU_RS15190

2. 2,3-Cyclic CMP 3-nucleotidohydrolase (23PDE4), EC 3.1.4.16
   2,3-Cyclic CMP + H2O -> 3-cmp + H+  (cytosol)
   Genes: UIU_RS15190

3. 2,3-Cyclic AMP 3-nucleotidohydrolase (23PDE7), EC 3.1.4.16
   2,3-Cyclic AMP + H2O -> 3-AMP(2-) + H+  (cytosol)
   Genes: UIU_RS15190

4. 2,3-Cyclic GMP 3-nucleotidohydrolase (23PDE9), EC 3.1.4.16
   2,3-Cyclic GMP + H2O -> 3-GMP + H+  (cytosol)
   Genes: UIU_RS15190

5. Adenylate Kinase (ADK1), EC 2.7.4.3
   AMP + ATP <-> 2 ADP  (cytosol)
   Genes: 1158637.3.2577_17.peg

6. adenylate kinase (Inorganic triphosphate) (ADK2), EC 2.7.4.3
   AMP + triphosphate(5-) <-> ADP + Diphosphate  (cytosol)
   Genes: UIU_RS16550

7. Adentylate Kinase (GTP) (ADK3), EC 2.7.4.10, 2.7.4.4
   AMP + GTP <-> ADP + GDP  (cytosol)
   Genes: 1158637.3.2577_17.peg

8. Adenylate Cyclase (ADNCYC), EC 4.6.1.1
   ATP -> 3,5-cyclic AMP(1-) + Diphosphate  (cytosol)
   Genes: UIU_RS14355 or UIU_RS14355

9. ADPribose Diphosphatase (ADPRDP), EC 3.6.1.13
   ADPribose + H2O -> AMP + 2 H+ + alpha-D-Ribose 5-phosphate  (cytosol)
   Genes: UIU_RS14480

10. 3, 5-Bisphosphate Nucleotidase (BPNT), EC 3.1.3.7, 3.1.3.97
   H2O + adenosine 3,5-bismonophosphate(4-) -> AMP + phosphate  (cytosol)

11. ATPcytidine 5-Phosphotransferase (CYTDK1), EC 2.7.1.213, 2.7.1.48
   ATP + Cytidine -> ADP + CMP + H+  (cytosol)
   Genes: UIU_RS06340

12. cytidine kinase (GTP) (CYTDK2), EC 2.7.1.213, 2.7.1.48
   Cytidine + GTP -> CMP + GDP + H+  (cytosol)
   Genes: UIU_RS06340

13. Cytidylate Kinase (CMP) (CYTK1), EC 2.7.4.14, 2.7.4.25
   ATP + CMP <-> ADP + CDP  (cytosol)
   Genes: UIU_RS09970

14. adenylate kinase (CTP) (ADK5)
   AMP + CTP <-> ADP + CDP  (cytosol)
   Genes: 1158637.3.2577_17.peg

15. Nucleoside-Diphosphate Kinase (ATP:CDP) (NDPK3), EC 2.7.4.6
   ATP + CDP <-> ADP + CTP  (cytosol)
   Genes: UIU_RS07355

16. ribonucleoside-triphosphate reductase (CTP) (RNTR3), EC 1.17.4.2
   CTP + Reduced thioredoxin -> dCTP + H2O + Oxidized thioredoxin  (cytosol)
   Genes: UIU_RS14740

17. adenylate kinase (dCTP) (ADK8)
   AMP + dCTP <-> ADP + dCDP  (cytosol)
   Genes: 1158637.3.2577_17.peg

18. Cytidylate Kinase (dCMP) (CYTK2), EC 2.7.4.13, 2.7.4.14, 2.7.4.25
   ATP + dCMP <-> ADP + dCDP  (cytosol)
   Genes: UIU_RS09970

19. Nucleoside-Diphosphate Kinase (ATP:dCDP) (NDPK7), EC 2.7.4.6
   ATP + dCDP <-> ADP + dCTP  (cytosol)
   Genes: UIU_RS07355

20. Ribonucleoside-Diphosphate Reductase (CDP) (RNDR3), EC 1.17.4.1
   CDP + Reduced thioredoxin -> dCDP + H2O + Oxidized thioredoxin  (cytosol)
   Genes: (UIU_RS15520 or UIU_RS09680) and UIU_RS15525 and UIU_RS15530

21. Deoxyadenosine Deaminase (DADA), EC 3.5.4.4
   2-deoxyadenosine + H2O + H+ -> Deoxyinosine + Ammonium  (cytosol)
   Genes: UIU_RS16810

22. Deoxyadenosine Kinase (DADNK), EC 2.7.1.145, 2.7.1.74, 2.7.1.76
   ATP + 2-deoxyadenosine -> ADP + dAMP(2-) + H+  (cytosol)
   Genes: UIU_RS05990 and UIU_RS05990

23. ATP:AMP Phosphotransferase Ec:2.7.4.11 (r0345)
   ATP + dAMP(2-) <-> ADP + dADP  (cytosol)
   Genes: UIU_RS16550

24. adenylate kinase (dATP) (ADK7)
   AMP + dATP <-> ADP + dADP  (cytosol)
   Genes: 1158637.3.2577_17.peg

25. guanylate kinase (GMPdATP) (GK2), EC 2.7.4.8
   dATP + GMP <-> dADP + GDP  (cytosol)
   Genes: UIU_RS14010 or UIU_RS04290

26. Nucleoside-Diphosphate Kinase (ATP:dADP) (NDPK8), EC 2.7.4.6
   ATP + dADP <-> ADP + dATP  (cytosol)
   Genes: UIU_RS07355

27. Deoxyuridine Kinase (ATP:Deoxyuridine) (DURIK1), EC 2.7.1.145, 2.7.1.21
   ATP + Deoxyuridine -> ADP + dUMP + H+  (cytosol)
   Genes: UIU_RS13820

28. Thymidylate Synthase (TMDS), EC 2.1.1.45
   dUMP + 5,10-Methylenetetrahydrofolate -> 7,8-Dihydrofolate + dTMP  (cytosol)
   Genes: 1158637.3.1320_20.peg

29. DTMP Kinase (DTMPK), EC 2.7.4.12, 2.7.4.13, 2.7.4.9
   ATP + dTMP -> ADP + dTDP  (cytosol)
   Genes: UIU_RS14790

30. adenylate kinase (dTTP) (ADK10)
   AMP + dTTP <-> ADP + dTDP  (cytosol)
   Genes: 1158637.3.2577_17.peg

31. Nucleoside-Diphosphate Kinase (ATP:dTDP) (NDPK4), EC 2.7.4.6
   ATP + dTDP <-> ADP + dTTP  (cytosol)
   Genes: UIU_RS07355

32. Deoxyuridine Phosphorylase (DURIPP), EC 2.4.2.1, 2.4.2.2, 2.4.2.3, 2.4.2.4
   Deoxyuridine + phosphate <-> 2-Deoxy-D-ribose 1-phosphate + uracil  (cytosol)
   Genes: (UIU_RS16735 or UIU_RS16740) or UIU_RS16800

33. Guanosine ribohydrolase (GNNUC), EC 3.2.2.1
   Guanosine + H2O -> Guanine + D-ribose  (cytosol)
   Genes: UIU_RS11615

34. Inosine hydrolase (INSH), EC 3.2.2.8
   H2O + Inosine -> Hypoxanthine + D-ribose  (cytosol)
   Genes: UIU_RS11615

35. Nucleoside-Diphosphate Kinase (ATP:GDP) (NDPK1), EC 2.7.4.6
   ATP + GDP <-> ADP + GTP  (cytosol)
   Genes: UIU_RS07355

36. Nucleoside-Diphosphate Kinase (ATP:UDP) (NDPK2), EC 2.7.4.6
   ATP + UDP <-> ADP + UTP  (cytosol)
   Genes: 1158637.3.789_16.peg

37. CTP Synthase (NH3) (CTPS1), EC 6.3.4.2
   ATP + Ammonium + UTP -> ADP + CTP + 2 H+ + phosphate  (cytosol)
   Genes: UIU_RS07960

38. UTPcytidine 5-phosphotransferase (CYTDK4), EC 2.7.1.48
   Cytidine + UTP -> CMP + H+ + UDP  (cytosol)
   Genes: UIU_RS06340

39. ribonucleoside-triphosphate reductase (UTP) (RNTR4), EC 1.17.4.2
   Reduced thioredoxin + UTP -> dUTP + H2O + Oxidized thioredoxin  (cytosol)
   Genes: UIU_RS14740

40. adenylate kinase (dUTP) (ADK11)
   AMP + dUTP <-> ADP + dUDP  (cytosol)
   Genes: 1158637.3.2577_17.peg

41. Nucleoside-Diphosphate Kinase (ATP:dUDP) (NDPK6), EC 2.7.4.6
   ATP + dUDP <-> ADP + dUTP  (cytosol)
   Genes: UIU_RS07355

42. Uridine triphosphate:AMP phosphotransferase (UTPATPT), EC 2.7.4.10
   AMP + UTP <-> ADP + UDP  (cytosol)
   Genes: 1158637.3.2577_17.peg

43. Purine-Nucleoside Phosphorylase (Adenosine) (PUNP1), EC 2.4.2.1
   Adenosine + phosphate <-> Adenine + alpha-D-Ribose 1-phosphate  (cytosol)
   Genes: UIU_RS16740 or UIU_RS16735

44. adenine deaminase (ADD), EC 3.5.4.2
   Adenine + H2O + H+ -> Hypoxanthine + Ammonium  (cytosol)
   Genes: UIU_RS08330

45. Purine-Nucleoside Phosphorylase (Xanthosine) (PUNP7), EC 2.4.2.-, 2.4.2.1
   phosphate + xanthosine <-> alpha-D-Ribose 1-phosphate + Xanthine  (cytosol)
   Genes: UIU_RS16740 or UIU_RS16735

46. Ribonucleoside-Diphosphate Reductase (ADP) (RNDR1), EC 1.17.4.1
   ADP + Reduced thioredoxin -> dADP + H2O + Oxidized thioredoxin  (cytosol)
   Genes: UIU_RS15530 and (UIU_RS15520 or UIU_RS09680) and UIU_RS15525

47. Ribonucleoside-Diphosphate Reductase (GDP) (RNDR2), EC 1.17.4.1
   GDP + Reduced thioredoxin -> dGDP + H2O + Oxidized thioredoxin  (cytosol)
   Genes: UIU_RS15525 and (UIU_RS15520 or UIU_RS09680) and UIU_RS15530

48. adenylate kinase (dGTP) (ADK9)
   AMP + dGTP <-> ADP + dGDP  (cytosol)
   Genes: 1158637.3.2577_17.peg

49. Deoxyguanylate Kinase (dGMP:ATP) (DGK1), EC 2.7.4.12, 2.7.4.13, 2.7.4.8
   ATP + dGMP <-> ADP + dGDP  (cytosol)
   Genes: UIU_RS04290 or UIU_RS14010

50. Nucleoside-Diphosphate Kinase (ATP:dGDP) (NDPK5), EC 2.7.4.6
   ATP + dGDP <-> ADP + dGTP  (cytosol)
   Genes: UIU_RS07355

51. Ribonucleoside-Diphosphate Reductase (UDP) (RNDR4), EC 1.17.4.1
   Reduced thioredoxin + UDP -> dUDP + H2O + Oxidized thioredoxin  (cytosol)
   Genes: UIU_RS15525 and (UIU_RS15520 or UIU_RS09680) and UIU_RS15530

52. ribonucleoside-triphosphate reductase (ATP) (RNTR1), EC 1.17.4.2
   ATP + Reduced thioredoxin -> dATP + H2O + Oxidized thioredoxin  (cytosol)
   Genes: UIU_RS14740

53. ribonucleoside-triphosphate reductase (GTP) (RNTR2), EC 1.17.4.2
   GTP + Reduced thioredoxin -> dGTP + H2O + Oxidized thioredoxin  (cytosol)
   Genes: UIU_RS14740

54. Thymidine Kinase (ATP:Thymidine) (TMDK1), EC 2.7.1.145, 2.7.1.21
   ATP + Thymidine -> ADP + dTMP + H+  (cytosol)
   Genes: UIU_RS13820

55. uridylate kinase (UMP) (URIDK1), EC 2.7.4.22
   ATP + UMP -> ADP + UDP  (cytosol)
   Genes: 1158637.3.1944_15.peg

56. Xanthosine hydrolase (XTSNH), EC 3.2.2.8
   H2O + xanthosine -> D-ribose + Xanthine  (cytosol)
   Genes: UIU_RS11615

57. ATP:Deoxyguanosine 5-Phosphotransferase (r0456), EC 2.7.1.113
   ATP + Deoxyguanosine -> ADP + dGMP + H+  (cytosol)
   Genes: UIU_RS05990 and UIU_RS05990

58. Adenylosuccinate Synthase (ADSS), EC 6.3.4.4
   L-aspartate + GTP + IMP -> N6-(1,2-Dicarboxyethyl)-AMP + GDP + 2 H+ + phosphate  (cytosol)
   Genes: 1158637.3.2761.peg

59. ITPcytidine 5-phosphotransferase (CYTDK3), EC 2.7.4.14
   Cytidine + ITP(3-) -> CMP + H+ + IDP(3-)  (cytosol)
   Genes: UIU_RS09970

60. Nucleoside-Diphosphate Kinase (ATP:IDP) (NDPK9), EC 2.7.4.6
   ATP + IDP(3-) <-> ADP + ITP(3-)  (cytosol)
   Genes: UIU_RS07355

61. Guanylate Kinase (GMP:ATP) (GK1), EC 2.7.4.8
   ATP + GMP <-> ADP + GDP  (cytosol)
   Genes: UIU_RS14010 or UIU_RS04290

62. GMP Reductase (GMPR), EC 1.7.1.7
   GMP + 2 H+ + NADPH -> IMP + NADP+ + Ammonium  (cytosol)
   Genes: 1158637.3.1974.peg

63. IMP Dehydrogenase (IMPD), EC 1.1.1.205
   H2O + IMP + NAD+ -> H+ + NADH + Xanthosine 5-phosphate  (cytosol)
   Genes: 1158637.3.1640_19.peg or 1158637.3.2634_19.peg

64. GMP Synthase (GMPS2), EC 6.3.5.2
   ATP + L-glutamine + H2O + Xanthosine 5-phosphate -> AMP + L-glutamate + GMP + 2 H+ + Diphosphate  (cytosol)
   Genes: 1158637.3.2812_17.peg

Genes: UIU_RS15190, UIU_RS08330, 1158637.3.2577_17.peg, UIU_RS16550, UIU_RS14355, UIU_RS14480, 1158637.3.2761.peg, UIU_RS07960, UIU_RS06340, UIU_RS09970, UIU_RS16810, UIU_RS05990, UIU_RS04290, UIU_RS14010, UIU_RS14790, UIU_RS13820, UIU_RS16735, UIU_RS16740, UIU_RS16800, 1158637.3.1974.peg, 1158637.3.2812_17.peg, UIU_RS11615, 1158637.3.1640_19.peg, 1158637.3.2634_19.peg, UIU_RS07355, 1158637.3.789_16.peg, UIU_RS15530, UIU_RS15520, UIU_RS09680, UIU_RS15525, UIU_RS14740, 1158637.3.1320_20.peg, 1158637.3.1944_15.peg